One subsystem of Model Exported from COBRA Toolbox (emilpaulitz/PCM), a genome-scale metabolic model of an organism or community that the file does not name: 7 reactions and 2 genes.

reaction | equation | compartment | EC | gene rule | PMID
ATP:pyridoxal 5'-phosphotransferase | Adenosine 5-triphosphate + H+, proton + Pyridoxal + 0.446751 prot_standard → Adenosine 5-diphosphate + Pyridoxal phosphate | chloroplast | 2.7.1.35 | - | -
pyridoxamine-5'-phosphate:oxygen oxidoreductase (deaminating) | H2O, water + O2, oxygen + H+, proton + Pyridoxamine phosphate + 0.499798 prot_Q9LTX3 → Pyridoxal phosphate + Hydrogen peroxide + Ammonia | chloroplast | 1.4.3.5 | At5g49970 | -
pyridoxine 5'-phosphate:oxygen oxidoreductase | O2, oxygen + Pyridoxine phosphate + 0.499798 prot_Q9LTX3 → Pyridoxal phosphate + Hydrogen peroxide | chloroplast | 1.4.3.5 | At5g49970 | -
pyridoxine:NADP+ 4-oxidoreductase | NADP+ + Pyridoxine + 3.7271 prot_Q56Y42 → NADPH + H+, proton + Pyridoxal | chloroplast | 1.1.1.65 | At5g53580 | -
pyridoxine:NADP+ 4-oxidoreductase (reversible) | NADPH + H+, proton + Pyridoxal + 0.756709 prot_Q56Y42 → NADP+ + Pyridoxine | chloroplast | 1.1.1.65 | At5g53580 | -
ATP:pyridoxine 5'-phosphotransferase | Adenosine 5-triphosphate + H+, proton + Pyridoxine + 0.446751 prot_standard → Adenosine 5-diphosphate + Pyridoxine phosphate | chloroplast | 2.7.1.35 | - | -
ATP:pyridoxal 5'-phosphotransferase | Adenosine 5-triphosphate + H+, proton + Pyridoxamine + 0.446751 prot_standard → Adenosine 5-diphosphate + Pyridoxamine phosphate | chloroplast | 2.7.1.35 | - | -

Genes: At5g49970, At5g53580

Subsystem: MetaCyc:pyridoxal 5'-phosphate salvage I